One subsystem of AGORA2 Salmonella enterica subsp enterica serovar Enteritidis str CDC 2010K 1445, a genome-scale metabolic model of Salmonella enterica subsp enterica serovar Enteritidis str CDC 2010K 1445, version 2.01: 12 reactions and 8 genes.

- cytosine + Water + proton → Ammonium + uracil in the cytosol. Cytosine Deaminase (EC 3.5.4.1), encoded by SEEE1445_RS32305.
- hydrogenphosphate + Uridine ⇌ alpha-D-Ribose 1-phosphate + uracil in the cytosol. Pyrimidine-Nucleoside Phosphorylase (Uracil) (EC 2.4.2.2, 2.4.2.3), encoded by SEEE1445_RS24665.
- dUTP + Water → dUMP + proton + Diphosphate in the cytosol. DUTP Diphosphatase (EC 3.6.1.-, 3.6.1.23, 3.6.1.9), encoded by SEEE1445_RS25575.
- dUMP + Water → Deoxyuridine + hydrogenphosphate in the cytosol. 5-Nucleotidase (dUMP) (EC 3.1.3.5, 3.1.3.89), encoded by (SEEE1445_RS27450 or SEEE1445_RS40095) or SEEE1445_RS30820.
- 5-Methylcytosine + Water + proton → Ammonium + Thymine in the cytosol. 5-Methylcytosine aminohydrolase (EC 3.5.4.1), encoded by SEEE1445_RS32305.
- hydrogenphosphate + Thymidine ⇌ 2-Deoxy-D-ribose 1-phosphate + Thymine in the cytosol. Thymidine Phosphorylase (EC 2.4.2.2, 2.4.2.4), encoded by SEEE1445_RS27150.
- Water + UMP → hydrogenphosphate + Uridine in the cytosol. 5-Nucleotidase (UMP) (EC 3.1.3.5), encoded by SEEE1445_RS27450 or SEEE1445_RS40095.
- dCMP + Water → Deoxycytidine + hydrogenphosphate in the cytosol. 5-Nucleotidase (dCMP) (EC 3.1.3.5, 3.1.3.89), encoded by SEEE1445_RS40095 or SEEE1445_RS27450.
- Deoxycytidine + Water + proton → Deoxyuridine + Ammonium in the cytosol. Deoxycytidine Deaminase (EC 3.5.4.5), encoded by SEEE1445_RS29500.
- CMP + Water → Cytidine + hydrogenphosphate in the cytosol. 5-Nucleotidase (CMP) (EC 3.1.3.5, 3.1.3.91), encoded by SEEE1445_RS40095 or SEEE1445_RS27450.
- Cytidine + Water + proton → Ammonium + Uridine in the cytosol. Cytidine Deaminase (EC 3.5.4.5), encoded by SEEE1445_RS29500.
- dTMP + Water → hydrogenphosphate + Thymidine in the cytosol. 5-Nucleotidase (dTMP) (EC 3.1.3.35, 3.1.3.5, 3.1.3.89), encoded by SEEE1445_RS27450 or SEEE1445_RS40095.

Genes: SEEE1445_RS32305, SEEE1445_RS29500, SEEE1445_RS25575, SEEE1445_RS27450, SEEE1445_RS40095, SEEE1445_RS30820, SEEE1445_RS24665, SEEE1445_RS27150

Subsystem: Pyrimidine catabolism